One subsystem of Path2Models BMID000000142367, a genome-scale metabolic model of Escherichia coli O18:K1:H7 (strain IHE3034 / ExPEC): 2 reactions and 10 genes.
The model assigns no subsystems; reactions are grouped by the KEGG pathway of their KEGG reaction, so a group may be only a fragment of its pathway. Arrows are two-way because the pipeline did not curate directions.

- H(+) + D-alanyl-D-alanine + ADP + phosphate <=> 2 D-alanine zwitterion + ATP in the intracellular. D-alanine:D-alanine ligase (ADP-forming) (EC 6.3.2.4), encoded by ECOK1_0093 or ECOK1_0359 or MetaCyc_GI9T_93_MONOMER or MetaCyc_GI9T_359_MONOMER. KEGG R01150.
- D-alanine zwitterion <=> L-alanine zwitterion in the intracellular. alanine racemase (EC 5.1.1.1), encoded by ECOK1_1336 or ECOK1_4543 or MetaCyc_GI9T_3337_MONOMER or MetaCyc_GI9T_3792_MONOMER or MetaCyc_GI9T_1336_MONOMER or MetaCyc_GI9T_4541_MONOMER. KEGG R00401.

Genes: ECOK1_0093, ECOK1_0359, MetaCyc_GI9T_93_MONOMER, MetaCyc_GI9T_359_MONOMER, ECOK1_1336, ECOK1_4543, MetaCyc_GI9T_3337_MONOMER, MetaCyc_GI9T_3792_MONOMER, MetaCyc_GI9T_1336_MONOMER, MetaCyc_GI9T_4541_MONOMER

Subsystem: D-Alanine metabolism